One subsystem of Path2Models BMID000000141073, a genome-scale metabolic model of Mycobacterium gilvum (strain PYR-GCK): 16 reactions and 21 genes.
The model assigns no subsystems; reactions are grouped by the KEGG pathway of their KEGG reaction, so a group may be only a fragment of its pathway. Arrows are two-way because the pipeline did not curate directions.

1. UDP-N-acetylmuramoyl-L-alanyl-D-glutamyl-meso-2,6-diaminoheptanedioate:D-alanyl-D-alanine ligase(ADP-forming), EC 6.3.2.10, 6.3.2.15
   H(+) + UDP-N-acetylmuramoyl-L-alanyl-D-glutamyl-6-carboxy-L-lysyl-D-alanyl-D-alanine + ADP + phosphate <-> UDP-N-acetylmuramoyl-L-alanyl-D-gamma-glutamyl-meso-2,6-diaminoheptanedioate(4-) + ATP + D-alanyl-D-alanine  (intracellular)
   Genes: Mflv_2984 or MetaCyc_GHK8_3019_MONOMER

2. D-alanine:D-alanine ligase (ADP-forming), EC 6.3.2.4
   H(+) + D-alanyl-D-alanine + ADP + phosphate <-> 2 D-alanine zwitterion + ATP  (intracellular)
   Genes: Mflv_4219 or MetaCyc_GHK8_4265_MONOMER

3. UDP-N-acetylmuramoyl-L-alanyl-D-glutamyl-L-lysine:alanyl-D-alanine ligase (ADP-forming), EC 6.3.2.10
   H(+) + ADP + UDP-N-acetyl-alpha-D-muramoyl-L-alanyl-gamma-D-glutamyl-L-lysyl-D-alanyl-D-alanine + phosphate <-> ATP + D-alanyl-D-alanine + UDP-N-acetylmuramoyl-L-alanyl-D-gamma-glutamyl-L-lysine(3-)  (intracellular)
   Genes: Mflv_2984

4. UDP-N-acetylmuramoyl-L-alanyl-D-glutamate:L-lysine gamma-ligase (ADP-forming), EC 6.3.2.7
   H(+) + ADP + UDP-N-acetylmuramoyl-L-alanyl-D-gamma-glutamyl-L-lysine(3-) + phosphate <-> ATP + L-lysinium(1+) + UDP-N-acetylmuramoyl-L-alanyl-D-glutamate(4-)  (intracellular)
   Genes: MetaCyc_GHK8_3018_MONOMER

5. UDP-N-acetylmuramoyl-L-alanyl-D-glutamate:(L)-meso-2,6-diaminoheptanedioate gamma-ligase (ADP-forming), EC 6.3.2.13
   H(+) + UDP-N-acetylmuramoyl-L-alanyl-D-gamma-glutamyl-meso-2,6-diaminoheptanedioate(4-) + ADP + phosphate <-> ATP + meso-2,6-diaminopimelic acid dizwitterion + UDP-N-acetylmuramoyl-L-alanyl-D-glutamate(4-)  (intracellular)
   Genes: Mflv_2983 or MetaCyc_GHK8_3018_MONOMER

6. UDP-N-acetylmuramoyl-L-alanine:D-glutamate ligase(ADP-forming), EC 6.3.2.9
   H(+) + ADP + phosphate + UDP-N-acetylmuramoyl-L-alanyl-D-glutamate(4-) <-> UDP-N-acetylmuramoyl-L-alaninate(3-) + ATP + D-glutamate  (intracellular)
   Genes: Mflv_2986 or MetaCyc_GHK8_3021_MONOMER

7. UDP-N-acetylmuramate:L-alanine ligase (ADP-forming), EC 6.3.2.8
   H(+) + UDP-N-acetylmuramoyl-L-alaninate(3-) + ADP + phosphate <-> ATP + L-alanine zwitterion + UDP-N-acetyl-alpha-D-muramate  (intracellular)
   Genes: Mflv_2989 or MetaCyc_GHK8_3024_MONOMER

8. UDP-N-acetylmuramate:NADP+ oxidoreductase, EC 1.1.1.158
   H(+) + NADH(2-) + UDP-N-acetyl-3-O-(1-carboxylatovinyl)-alpha-D-glucosamine <-> UDP-N-acetyl-alpha-D-muramate + NAD(+)  (intracellular)
   Genes: Mflv_0090

9. UDP-N-acetylmuramate:NADP+ oxidoreductase, EC 1.1.1.158
   H(+) + UDP-N-acetyl-3-O-(1-carboxylatovinyl)-alpha-D-glucosamine + NADPH <-> NADP(+) + UDP-N-acetyl-alpha-D-muramate  (intracellular)
   Genes: Mflv_0090 or MetaCyc_GHK8_90_MONOMER

10. undecaprenyl-diphosphate phosphohydrolase, EC 3.6.1.27
   H2O + Undecaprenyl diphosphate <-> H(+) + ditrans,octacis-undecaprenyl phosphate + phosphate  (intracellular)
   Genes: Mflv_3043 or MetaCyc_GHK8_3079_MONOMER

11. UDPMurAc(oyl-L-Ala-D-gamma-Glu-L-Lys-D-Ala-D-Ala):undecaprenyl-phosphate phospho-N-acetylmuramoyl-pentapeptide-transferase, EC 2.7.8.13
   undecaprenyldiphosphonato-N-acetylmuramoyl-L-alanyl-D-gamma-glutamyl-L-lysyl-D-alanyl-D-alanine + UMP(2-) <-> UDP-N-acetyl-alpha-D-muramoyl-L-alanyl-gamma-D-glutamyl-L-lysyl-D-alanyl-D-alanine + ditrans,octacis-undecaprenyl phosphate  (intracellular)
   Genes: Mflv_2985

12. UDP-N-acetylmuramoyl-L-alanyl-gamma-D-glutamyl-meso-2,6-diaminopimeloyl-D-alanyl-D-alanine:undecaprenyl-phosphate phospho-N-acetylmuramoyl-pentapeptide-transferase, EC 2.7.8.13
   UDP-N-acetylmuramoyl-L-alanyl-D-glutamyl-6-carboxy-L-lysyl-D-alanyl-D-alanine + ditrans,octacis-undecaprenyl phosphate <-> N-acetylmuramoyl-L-alanyl-D-glutamyl-meso-2,6-diaminopimelyl-D-alanyl-D-alanine-diphosphoundecaprenol + UMP(2-)  (intracellular)
   Genes: Mflv_2985 or MetaCyc_GHK8_3020_MONOMER

13. UDP-N-acetyl-D-glucosamine:undecaprenyl-diphospho-N-acetylmuramoyl-L-alanyl-gamma-D-glutamyl-meso-2,6-diaminopimeloyl-D-alanyl-D-alanine 4-beta-N-acetylglucosaminlytransferase, EC 2.4.1.227
   H(+) + N-acetylmuramoyl-L-alanyl-D-glutamyl-meso-2,6-diaminopimelyl-D-alanyl-D-alanine-diphosphoundecaprenyl-N-acetylglucosamine + UDP <-> N-acetylmuramoyl-L-alanyl-D-glutamyl-meso-2,6-diaminopimelyl-D-alanyl-D-alanine-diphosphoundecaprenol + UDP-N-acetyl-alpha-D-glucosamine(2-)  (intracellular)
   Genes: Mflv_2988 or MetaCyc_GHK8_3023_MONOMER

14. Phosphoenolpyruvate:UDP-N-acetyl-D-glucosamine 1-carboxyvinyl-transferase, EC 2.5.1.7
   UDP-N-acetyl-alpha-D-glucosamine(2-) + phosphoenolpyruvate <-> UDP-N-acetyl-3-O-(1-carboxylatovinyl)-alpha-D-glucosamine + phosphate  (intracellular)
   Genes: Mflv_2322 or MetaCyc_GHK8_2344_MONOMER

15. UDP-N-acetyl-D-glucosamine:N-acetyl-alpha-D-muramyl(oyl-L-Ala-gamma-D-Glu-L-Lys-D-Ala-D-Ala)-diphosphoundecaprenol 4-beta-N-acetylglucosaminlytransferase, EC 2.4.1.227
   H(+) + undecaprenyldiphosphonato-N-acetyl-(N-acetylglucosaminyl)muramoyl-L-alanyl-gamma-D-glutamyl-L-lysyl-D-alanyl-D-alanine + UDP <-> undecaprenyldiphosphonato-N-acetylmuramoyl-L-alanyl-D-gamma-glutamyl-L-lysyl-D-alanyl-D-alanine + UDP-N-acetyl-alpha-D-glucosamine(2-)  (intracellular)
   Genes: Mflv_2988 or MetaCyc_GHK8_3023_MONOMER

16. [poly-N-acetyl-D-glucosaminyl-(1->4)-(N-acetyl-D-muramoylpentapeptide)]-diphosphoundecaprenol:[N-acetyl-D-glucosaminyl-(1->4)-N-acetyl-D-muramoylpentapeptide]-diphosphoundecaprenol polysaccharidetransferase, EC 2.4.1.129
   [GlcNAc-(1->4)-Mur2Ac(oyl-L-Ala-g-D-Glu-A2pm-D-Ala-D-Ala)]n-diphosphoundecaprenol + Undecaprenyl diphosphate <-> [GlcNAc-(1->4)-Mur2Ac(oyl-L-Ala-g-D-Glu-A2pm-D-Ala-D-Ala)]n-diphosphoundecaprenol + N-acetylmuramoyl-L-alanyl-D-glutamyl-meso-2,6-diaminopimelyl-D-alanyl-D-alanine-diphosphoundecaprenyl-N-acetylglucosamine  (intracellular)
   Genes: Mflv_0810

Subsystem: Peptidoglycan biosynthesis